Transport, extracellular in an organism or community that the file does not name (part 2 of 2)
Subsystem of zebraGEM2_model (sysbiolux/IDARE-QuickStart), a genome-scale metabolic model of an organism or community that the file does not name. It holds 256 reactions and 105 genes.
The model file names no subsystems; reactions are grouped by the subsystem or pathway that their identifiers have in BiGG, VMH, KEGG or MetaCyc, so a group may be only a fragment of its pathway.

reaction | equation | compartment | EC | gene rule | PMID
chloride transport via formate countertransport | Chloride [extracellular space] + 2 Formate [cytoplasm] => Chloride [cytoplasm] + 2 Formate [extracellular space] | several | - | slc26a4 | -
glycine reversible transport via sodium and chloride symport (2:1:1) | Chloride [extracellular space] + Glycine [extracellular space] + 2 Sodium [extracellular space] <=> Chloride [cytoplasm] + Glycine [cytoplasm] + 2 Sodium [cytoplasm] | several | - | slc6a9 | -
glycine reversible transport via sodium and chloride symport (3:1:1) | Chloride [extracellular space] + Glycine [extracellular space] + 3 Sodium [extracellular space] <=> Chloride [cytoplasm] + Glycine [cytoplasm] + 3 Sodium [cytoplasm] | several | - | slc6a5 | -
bicarbonate transport (HCl/NaHCO3 exchange) | Chloride [cytoplasm] + H+ [cytoplasm] + Bicarbonate [extracellular space] + Sodium [extracellular space] <=> Chloride [extracellular space] + H+ [extracellular space] + Bicarbonate [cytoplasm] + Sodium [cytoplasm] | several | - | slc4a10a or slc4a8 | -
chloride transport via formate countertransport | 2 Chloride [extracellular space] + Formate [cytoplasm] => 2 Chloride [cytoplasm] + Formate [extracellular space] | several | - | slc26a6 | -
sulfate transport via chloride countertransport (2:1) | Chloride [cytoplasm] + 2 Sulfate [extracellular space] => Chloride [extracellular space] + 2 Sulfate [cytoplasm] | several | - | slc26a6 | -
chloride transport via bicarbonate countertransport (2:1) | 2 Chloride [extracellular space] + Bicarbonate [cytoplasm] => 2 Chloride [cytoplasm] + Bicarbonate [extracellular space] | several | - | slc26a6 | -
bicarbonate transport (Na/HCO3 cotransport) | Bicarbonate [extracellular space] + Sodium [extracellular space] <=> Bicarbonate [cytoplasm] + Sodium [cytoplasm] | several | - | slc4a7 | -
prostaglandin transport via bicarbonate countertransport | Bicarbonate [cytoplasm] + Prostgd2 c [extracellular space] <=> Bicarbonate [extracellular space] + Prostgd2 c [cytoplasm] | several | - | - | -
prostaglandin transport via bicarbonate countertransport | Bicarbonate [cytoplasm] + Prostge2 c [extracellular space] <=> Bicarbonate [extracellular space] + Prostge2 c [cytoplasm] | several | - | slco4a1 or si:dkey-88i8.2 | -
prostaglandin uniport | Prostge2 c [extracellular space] <=> Prostge2 c [cytoplasm] | several | - | slc22a2 | -
prostaglandine E2 transport (ATP-dependent) | ATP [cytoplasm] + H2O [cytoplasm] + Prostge2 c [cytoplasm] => ADP [cytoplasm] + H+ [cytoplasm] + Phosphate [cytoplasm] + Prostge2 c [extracellular space] | several | - | abcc4 | -
sulfate transport via bicarbonate countertransport | 2 Bicarbonate [cytoplasm] + Sulfate [extracellular space] => 2 Bicarbonate [extracellular space] + Sulfate [cytoplasm] | several | - | slc26a3.2 or slc26a1 or slc26a2 or slc26a11 | -
Na+-Cl- cotransport | Chloride [extracellular space] + Sodium [extracellular space] => Chloride [cytoplasm] + Sodium [cytoplasm] | several | - | - | -
D-alanine/glycine reversible exchange | D-Alanine [extracellular space] + Glycine [cytoplasm] <=> D-Alanine [cytoplasm] + Glycine [extracellular space] | several | - | zgc:158423 or slc7a10a | -
L-alanine/glutamine reversible exchange | D-Alanine [extracellular space] + L-Glutamine [cytoplasm] <=> D-Alanine [cytoplasm] + L-Glutamine [extracellular space] | several | - | zgc:158423 or slc7a10a | -
L-alanine/glutamine reversible exchange | L-Alanine [extracellular space] + L-Glutamine [cytoplasm] <=> L-Alanine [cytoplasm] + L-Glutamine [extracellular space] | several | - | zgc:158423 or slc7a10a | -
L-alanine/glycine reversible exchange | L-Alanine [extracellular space] + Glycine [cytoplasm] <=> L-Alanine [cytoplasm] + Glycine [extracellular space] | several | - | zgc:158423 or slc7a10a | -
L-alanine reversible transport via proton symport | L-Alanine [extracellular space] + H+ [extracellular space] <=> L-Alanine [cytoplasm] + H+ [cytoplasm] | several | - | slc36a1 | -
Alanine transport (Na, H coupled) | L-Alanine [extracellular space] + H+ [cytoplasm] + 2 Sodium [extracellular space] <=> L-Alanine [cytoplasm] + H+ [extracellular space] + 2 Sodium [cytoplasm] | several | - | slc38a5b | -
L-alanine/L-asparagine Na-dependent exchange (Asn-L in) | L-Alanine [cytoplasm] + L-Asparagine [extracellular space] + Sodium [extracellular space] => L-Alanine [extracellular space] + L-Asparagine [cytoplasm] + Sodium [cytoplasm] | several | - | slc1a5 | -
L-alanine/L-asparagine Na-dependent exchange (Ala-L in) | L-Alanine [extracellular space] + L-Asparagine [cytoplasm] + Sodium [extracellular space] => L-Alanine [cytoplasm] + L-Asparagine [extracellular space] + Sodium [cytoplasm] | several | - | slc1a5 | -
L-alanine/L-cysteine Na-dependent exchange (Ala-L in) | L-Alanine [cytoplasm] + L-Cysteine [extracellular space] + Sodium [extracellular space] => L-Alanine [extracellular space] + L-Cysteine [cytoplasm] + Sodium [cytoplasm] | several | - | slc1a5 or slc1a4 | -
L-alanine/L-cysteine Na-dependent exchange (Ala-L in) | L-Alanine [extracellular space] + L-Cysteine [cytoplasm] + Sodium [extracellular space] => L-Alanine [cytoplasm] + L-Cysteine [extracellular space] + Sodium [cytoplasm] | several | - | slc1a5 or slc1a4 | -
L-alanine/L-glutamine Na-dependent exchange (Gln-L in) | L-Alanine [cytoplasm] + L-Glutamine [extracellular space] + Sodium [extracellular space] => L-Alanine [extracellular space] + L-Glutamine [cytoplasm] + Sodium [cytoplasm] | several | - | slc1a5 | -
L-alanine/L-glutamine Na-dependent exchange (Ala-L in) | L-Alanine [extracellular space] + L-Glutamine [cytoplasm] + Sodium [extracellular space] => L-Alanine [cytoplasm] + L-Glutamine [extracellular space] + Sodium [cytoplasm] | several | - | slc1a5 | -
L-alanine/L-serine Na-dependent exchange (Ser-L in) | L-Alanine [cytoplasm] + Sodium [extracellular space] + L-Serine [extracellular space] => L-Alanine [extracellular space] + Sodium [cytoplasm] + L-Serine [cytoplasm] | several | - | slc1a5 or slc1a4 | -
L-alanine/L-serine Na-dependent exchange (Ala-L in) | L-Alanine [extracellular space] + Sodium [extracellular space] + L-Serine [cytoplasm] => L-Alanine [cytoplasm] + Sodium [cytoplasm] + L-Serine [extracellular space] | several | - | slc1a5 or slc1a4 | -
L-alanine/L-threonine Na-dependent exchange (Thr-L in) | L-Alanine [cytoplasm] + Sodium [extracellular space] + L-Threonine [extracellular space] => L-Alanine [extracellular space] + Sodium [cytoplasm] + L-Threonine [cytoplasm] | several | - | slc1a5 or slc1a4 | -
L-alanine/L-threonine Na-dependent exchange (Ala-L in) | L-Alanine [extracellular space] + Sodium [extracellular space] + L-Threonine [cytoplasm] => L-Alanine [cytoplasm] + Sodium [cytoplasm] + L-Threonine [extracellular space] | several | - | slc1a5 or slc1a4 | -
L-threonine/L-asparagine Na-dependent exchange (Thr-L in) | L-Asparagine [cytoplasm] + Sodium [extracellular space] + L-Threonine [extracellular space] => L-Asparagine [extracellular space] + Sodium [cytoplasm] + L-Threonine [cytoplasm] | several | - | slc1a5 | -
L-cysteine/L-asparagine Na-dependent exchange (Asn-L in) | L-Asparagine [extracellular space] + L-Cysteine [cytoplasm] + Sodium [extracellular space] => L-Asparagine [cytoplasm] + L-Cysteine [extracellular space] + Sodium [cytoplasm] | several | - | slc1a5 | -
Asparagine transport (Na, H coupled) | L-Asparagine [extracellular space] + H+ [cytoplasm] + 2 Sodium [extracellular space] <=> L-Asparagine [cytoplasm] + H+ [extracellular space] + 2 Sodium [cytoplasm] | several | - | slc38a5b | -
L-cysteine/L-asparagine Na-dependent exchange (Cys-L in) | L-Asparagine [cytoplasm] + L-Cysteine [extracellular space] + Sodium [extracellular space] => L-Asparagine [extracellular space] + L-Cysteine [cytoplasm] + Sodium [cytoplasm] | several | - | slc1a5 | -
L-glutamine/L-asparagine Na-dependent exchange (Asn-L in) | L-Asparagine [extracellular space] + L-Glutamine [cytoplasm] + Sodium [extracellular space] => L-Asparagine [cytoplasm] + L-Glutamine [extracellular space] + Sodium [cytoplasm] | several | - | slc1a5 | -
L-glutamine/L-asparagine Na-dependent exchange (Gln-L in) | L-Asparagine [cytoplasm] + L-Glutamine [extracellular space] + Sodium [extracellular space] => L-Asparagine [extracellular space] + L-Glutamine [cytoplasm] + Sodium [cytoplasm] | several | - | slc1a5 | -
L-serine/L-asparagine Na-dependent exchange (Asn-L in) | L-Asparagine [extracellular space] + Sodium [extracellular space] + L-Serine [cytoplasm] => L-Asparagine [cytoplasm] + Sodium [cytoplasm] + L-Serine [extracellular space] | several | - | slc1a5 | -
L-serine/L-asparagine Na-dependent exchange (Ser-L in) | L-Asparagine [cytoplasm] + Sodium [extracellular space] + L-Serine [extracellular space] => L-Asparagine [extracellular space] + Sodium [cytoplasm] + L-Serine [cytoplasm] | several | - | slc1a5 | -
L-threonine/L-asparagine Na-dependent exchange (Asn-L in) | L-Asparagine [extracellular space] + Sodium [extracellular space] + L-Threonine [cytoplasm] => L-Asparagine [cytoplasm] + Sodium [cytoplasm] + L-Threonine [extracellular space] | several | - | slc1a5 | -
L-cysteine/L-threonine Na-dependent exchange (Thr-L in) | L-Cysteine [cytoplasm] + Sodium [extracellular space] + L-Threonine [extracellular space] => L-Cysteine [extracellular space] + Sodium [cytoplasm] + L-Threonine [cytoplasm] | several | - | slc1a5 or slc1a4 | -
L-cysteine/L-glutamine Na-dependent exchange (Cys-L in) | L-Cysteine [extracellular space] + L-Glutamine [cytoplasm] + Sodium [extracellular space] => L-Cysteine [cytoplasm] + L-Glutamine [extracellular space] + Sodium [cytoplasm] | several | - | slc1a5 | -
L-cysteine/L-glutamine reversible exchanger | L-Cysteine [extracellular space] + L-Glutamine [cytoplasm] <=> L-Cysteine [cytoplasm] + L-Glutamine [extracellular space] | several | - | zgc:158423 or slc7a10a | -
L-cysteine/glycine exchanger | L-Cysteine [cytoplasm] + Glycine [extracellular space] => L-Cysteine [extracellular space] + Glycine [cytoplasm] | several | - | zgc:158423 or slc7a8a | -
L-serine/L-cysteine Na-dependent exchange (Cys-L in) | L-Cysteine [extracellular space] + Sodium [extracellular space] + L-Serine [cytoplasm] => L-Cysteine [cytoplasm] + Sodium [cytoplasm] + L-Serine [extracellular space] | several | - | slc1a5 or slc1a4 | -
L-cysteine transport via diffusion (extracellular to cytosol) | L-Cysteine [extracellular space] <=> L-Cysteine [cytoplasm] | several | - | slc43a2b | -
L-cysteine/L-glutamine Na-dependent exchange (Gln-L in) | L-Cysteine [cytoplasm] + L-Glutamine [extracellular space] + Sodium [extracellular space] => L-Cysteine [extracellular space] + L-Glutamine [cytoplasm] + Sodium [cytoplasm] | several | - | slc1a5 | -
L-cysteine/L-threonine Na-dependent exchange (Cys-L in) | L-Cysteine [extracellular space] + Sodium [extracellular space] + L-Threonine [cytoplasm] => L-Cysteine [cytoplasm] + Sodium [cytoplasm] + L-Threonine [extracellular space] | several | - | slc1a5 or slc1a4 | -
L-serine/L-cysteine Na-dependent exchange (Ser-L in) | L-Cysteine [cytoplasm] + Sodium [extracellular space] + L-Serine [extracellular space] => L-Cysteine [extracellular space] + Sodium [cytoplasm] + L-Serine [cytoplasm] | several | - | slc1a5 or slc1a4 | -
L-cysteine reversible transport via sodium symport | L-Cysteine [extracellular space] + Sodium [extracellular space] => L-Cysteine [cytoplasm] + Sodium [cytoplasm] | several | - | slc6a14 | -
L-cystine/glycine exchanger (cystine in) | L-Cystine [extracellular space] + L-Serine [cytoplasm] => L-Cystine [cytoplasm] + L-Serine [extracellular space] | several | - | slc3a1 | -
L-serine/L-glutamine Na-dependent exchange (Ser-L in) | L-Glutamine [cytoplasm] + Sodium [extracellular space] + L-Serine [extracellular space] => L-Glutamine [extracellular space] + Sodium [cytoplasm] + L-Serine [cytoplasm] | several | - | slc1a5 | -
L-serine/L-glutamine Na-dependent exchange (Gln-L in) | L-Glutamine [extracellular space] + Sodium [extracellular space] + L-Serine [cytoplasm] => L-Glutamine [cytoplasm] + Sodium [cytoplasm] + L-Serine [extracellular space] | several | - | slc1a5 | -
Glutamine transport (Na, H coupled) | L-Glutamine [extracellular space] + H+ [cytoplasm] + 2 Sodium [extracellular space] <=> L-Glutamine [cytoplasm] + H+ [extracellular space] + 2 Sodium [cytoplasm] | several | - | slc38a5b | -
L-Serine/Glutamine reversible exchange | L-Glutamine [cytoplasm] + L-Serine [extracellular space] <=> L-Glutamine [extracellular space] + L-Serine [cytoplasm] | several | - | zgc:158423 or slc7a10a | -
L-threonine/L-glutamine Na-dependent exchange (Gln-L in) | L-Glutamine [extracellular space] + Sodium [extracellular space] + L-Threonine [cytoplasm] => L-Glutamine [cytoplasm] + Sodium [cytoplasm] + L-Threonine [extracellular space] | several | - | slc1a5 | -
L-threonine/L-glutamine Na-dependent exchange (Thr-L in) | L-Glutamine [cytoplasm] + Sodium [extracellular space] + L-Threonine [extracellular space] => L-Glutamine [extracellular space] + Sodium [cytoplasm] + L-Threonine [cytoplasm] | several | - | slc1a5 | -
L-glutamine reversible transport via sodium symport | L-Glutamine [extracellular space] + Sodium [extracellular space] => L-Glutamine [cytoplasm] + Sodium [cytoplasm] | several | - | slc6a14 or slc38a2 | -
L-threonine/glycine reversible exchange | L-Glutamine [cytoplasm] + L-Threonine [extracellular space] <=> L-Glutamine [extracellular space] + L-Threonine [cytoplasm] | several | - | zgc:158423 or slc7a10a | -
L-serine/L-threonine Na-dependent exchange (Ser-L in) | Sodium [extracellular space] + L-Serine [extracellular space] + L-Threonine [cytoplasm] => Sodium [cytoplasm] + L-Serine [cytoplasm] + L-Threonine [extracellular space] | several | - | slc1a5 or slc1a4 | -
L-Serine/Glycine reversible exchange | Glycine [cytoplasm] + L-Serine [extracellular space] <=> Glycine [extracellular space] + L-Serine [cytoplasm] | several | - | zgc:158423 or slc7a10a | -
glycine reversible transport via proton symport | Glycine [extracellular space] + H+ [extracellular space] <=> Glycine [cytoplasm] + H+ [cytoplasm] | several | - | slc36a1 | -
Glycine secretion via secretory vesicle (ATP driven) | ATP [cytoplasm] + 3 Glycine [cytoplasm] + H2O [cytoplasm] => ADP [cytoplasm] + 3 Glycine [extracellular space] + H+ [cytoplasm] + Phosphate [cytoplasm] | several | - | slc32a1 | -
glycine transport via sodium symport | Glycine [extracellular space] + Sodium [extracellular space] => Glycine [cytoplasm] + Sodium [cytoplasm] | several | - | slc6a14 or slc38a2 | -
L-threonine/glycine reversible exchange | Glycine [cytoplasm] + L-Threonine [extracellular space] <=> Glycine [extracellular space] + L-Threonine [cytoplasm] | several | - | zgc:158423 or slc7a10a | -
Serine transport (Na, H coupled) | H+ [cytoplasm] + 2 Sodium [extracellular space] + L-Serine [extracellular space] <=> H+ [extracellular space] + 2 Sodium [cytoplasm] + L-Serine [cytoplasm] | several | - | - | -
L-serine/L-threonine Na-dependent exchange (Thr-L in) | Sodium [extracellular space] + L-Serine [cytoplasm] + L-Threonine [extracellular space] => Sodium [cytoplasm] + L-Serine [extracellular space] + L-Threonine [cytoplasm] | several | - | slc1a5 or slc1a4 | -
Serine/Lysine Na-dependent exchange (Ser in) | L-Lysine [cytoplasm] + Sodium [extracellular space] + L-Serine [extracellular space] => L-Lysine [extracellular space] + Sodium [cytoplasm] + L-Serine [cytoplasm] | several | - | slc7a7 or slc3a1 | -
L-lysine transport in via sodium symport | L-Lysine [extracellular space] + Sodium [extracellular space] => L-Lysine [cytoplasm] + Sodium [cytoplasm] | several | - | slc6a14 or slc22a5 | -
Arginine/Lysine exchanger (Arg in) | L-Arginine [extracellular space] + L-Lysine [cytoplasm] => L-Arginine [cytoplasm] + L-Lysine [extracellular space] | several | - | zgc:158423 or slc7a6 | -
L-serine via sodium symport | Sodium [extracellular space] + L-Serine [extracellular space] => Sodium [cytoplasm] + L-Serine [cytoplasm] | several | - | slc6a14 or slc38a2 | -
L-threonine via sodium symport | Sodium [extracellular space] + L-Threonine [extracellular space] => Sodium [cytoplasm] + L-Threonine [cytoplasm] | several | - | slc6a14 or slc38a2 | -
L-asparagine transport in via sodium symport | L-Asparagine [extracellular space] + Sodium [extracellular space] => L-Asparagine [cytoplasm] + Sodium [cytoplasm] | several | - | slc6a14 or slc38a2 | -
Alanine-Sodium symporter | L-Alanine [extracellular space] + Sodium [extracellular space] => L-Alanine [cytoplasm] + Sodium [cytoplasm] | several | - | slc7a3 or slc7a2 or slc7a1 or slc38a2 or slc6a14 | -
L-tryptophan transport | L-Tryptophan [extracellular space] <=> L-tryptophan [cytoplasm] | several | - | slc16a10 | -
L-tryptophan transport in via sodium symport | Sodium [extracellular space] + L-Tryptophan [extracellular space] => Sodium [cytoplasm] + L-tryptophan [cytoplasm] | several | - | slc6a14 | -
glucuronidated compound transport | ATP [cytoplasm] + H2O [cytoplasm] + Tststeroneglc c [cytoplasm] => ADP [cytoplasm] + H+ [cytoplasm] + Phosphate [cytoplasm] + Tststeroneglc c [extracellular space] | several | - | abcc1 | -
thiosulfate transport via sodium symport | 3 Sodium [extracellular space] + Thiosulfate [extracellular space] <=> 3 Sodium [cytoplasm] + Thiosulfate [cytoplasm] | several | - | slc13a1 | -
L-tyrosine transport | L-Tyrosine [extracellular space] <=> L-Tyrosine [cytoplasm] | several | - | slc16a10 | -
L-tyrosine transport in via sodium symport | Sodium [extracellular space] + L-Tyrosine [extracellular space] => Sodium [cytoplasm] + L-Tyrosine [cytoplasm] | several | - | slc6a14 | -
uracil transport via facilated diffusion | Uracil [extracellular space] <=> Uracil [cytoplasm] | several | - | slc29a2 | -
Urea transport via facilitate diffusion | Urea [extracellular space] <=> Urea [cytoplasm] | several | - | slc14a2 or slc5a5 or slc5a1 | -
urea, water cotransport | H2O [extracellular space] + Urea [extracellular space] <=> H2O [cytoplasm] + Urea [cytoplasm] | several | - | slc5a1 | -
uridine facilated transport in cytosol | Uridine [extracellular space] <=> Uridine [cytoplasm] | several | - | slc29a1a or slc29a2 | -
uridine transport in via sodium symport | Sodium [extracellular space] + Uridine [extracellular space] => Sodium [cytoplasm] + Uridine [cytoplasm] | several | - | - | -
L-valine transport in via sodium symport | Sodium [extracellular space] + L-Valine [extracellular space] => Sodium [cytoplasm] + L-Valine [cytoplasm] | several | - | slc6a14 | -
L-valine transport via diffusion (extracellular to cytosol) | L-Valine [extracellular space] <=> L-Valine [cytoplasm] | several | - | slc43a2b or slc43a1b | -
Xylitol transport via passive diffusion | Xylitol C5H12O5 [extracellular space] <=> Xylitol C5H12O5 [cytoplasm] | several | - | - | -
D-xylose reversible transport | D-Xylose [extracellular space] <=> D-Xylose [cytoplasm] | several | - | slc2a3a | -
Exchange carbon dioxide, cytosol | CO2 [extracellular space] <=> CO2 [cytoplasm] | several | - | - | -
hydrolysis of cholesterol ester by cholesterol esterase  [plasma membrane] | H2O + cholesterol ester => R total + Chsterol c + H+ | extracellular space | 3.1.1.13 | lipf | -
carbon monoxide transport via diffusion [extracellular] | Carbon monoxide [cytoplasm] <=> Carbon monoxide [extracellular space] | several | - | - | -
triacylglycerol transport | Triacylglycerol [extracellular space] <=> Triacylglycerol [cytoplasm] | several | - | - | -
diacylglycerol transport | Diacylglycerol [extracellular space] <=> Diacylglycerol [cytoplasm] | several | - | - | -
phosphatidylethanolamine transport | Phosphatidylethanolamine [cytoplasm] <=> Phosphatidylethanolamine [extracellular space] | several | - | - | -
estradiol intracellular transport | Estradiol c [cytoplasm] <=> Estradiol c [endoplasmic reticulum lumen] | several | - | - | -
4-aminobutyrate reversible transport in via proton symport | 4-Aminobutanoate [extracellular space] + H+ [extracellular space] <=> 4-Aminobutanoate [cytoplasm] + H+ [cytoplasm] | several | - | slc36a1 | -
4-aminobutyrate reversible transport in via sodium symport (1:2) | 4-Aminobutanoate [extracellular space] + 2 Sodium [extracellular space] <=> 4-Aminobutanoate [cytoplasm] + 2 Sodium [cytoplasm] | several | - | slc6a13 or slc6a1b or slc6a22.1 | -
GABA secretion via secretory vesicle (ATP driven) | 3 4-Aminobutanoate [cytoplasm] + ATP [cytoplasm] + H2O [cytoplasm] => 3 4-Aminobutanoate [extracellular space] + ADP [cytoplasm] + H+ [cytoplasm] + Phosphate [cytoplasm] | several | - | slc32a1 | -
L-carnitine reversible transport | L-Carnitine [extracellular space] <=> L-Carnitine [cytoplasm] | several | - | slc22a5 | -
L-carnitine outward transport (H+ antiport) | L-Carnitine [cytoplasm] + H+ [extracellular space] => L-Carnitine [extracellular space] + H+ [cytoplasm] | several | - | slc22a4 | -
L-carnitine inward transport by Na+ symport | L-Carnitine [extracellular space] + Sodium [extracellular space] => L-Carnitine [cytoplasm] + Sodium [cytoplasm] | several | - | slc22a5 | -
Dopamine secretion via secretory vesicle (ATP driven) | 2 ATP [cytoplasm] + 3 Dopamine [cytoplasm] + 2 H2O [cytoplasm] => 2 ADP [cytoplasm] + 3 Dopamine [extracellular space] + 2 H+ [cytoplasm] + 2 Phosphate [cytoplasm] | several | - | slc18a2 or slc18a1 | -
Dopamine reversible transport in via sodium symport (1:2) | Dopamine [extracellular space] + 2 Sodium [extracellular space] <=> Dopamine [cytoplasm] + 2 Sodium [cytoplasm] | several | - | slc6a2 or slc6a3 | -
Dopamine uniport | Dopamine [extracellular space] <=> Dopamine [cytoplasm] | several | - | slc22a2 | -
Histamine secretion via secretory vesicle (ATP driven) | 2 ATP [cytoplasm] + 2 H2O [cytoplasm] + 3 Hista c [cytoplasm] => 2 ADP [cytoplasm] + 2 H+ [cytoplasm] + 3 Hista c [extracellular space] + 2 Phosphate [cytoplasm] | several | - | slc18a2 or slc18a1 | -
Histamine uniport | Hista c [extracellular space] <=> Hista c [cytoplasm] | several | - | slc22a2 | -
L-leucine transport in via sodium symport | L-Leucine [extracellular space] + Sodium [extracellular space] => L-Leucine [cytoplasm] + Sodium [cytoplasm] | several | - | slc7a3 or slc7a2 or slc7a1 or slc38a2 or slc6a14 | -
L-leucine transport via diffusion (extracellular to cytosol) | L-Leucine [extracellular space] <=> L-Leucine [cytoplasm] | several | - | slc43a2b or slc43a1b | -
Methionine/Leucine exchange (Met in) | L-Leucine [cytoplasm] + L-Methionine [extracellular space] => L-Leucine [extracellular space] + L-Methionine [cytoplasm] | several | - | zgc:158423 | -
Noradrenaline secretion via secretory vesicle (ATP driven) | 2 ATP [cytoplasm] + 2 H2O [cytoplasm] + 3 Nrpphr c [cytoplasm] => 2 ADP [cytoplasm] + 2 H+ [cytoplasm] + 3 Nrpphr c [extracellular space] + 2 Phosphate [cytoplasm] | several | - | slc18a2 or slc18a1 | -
Norepinephrine reversible transport in via sodium symport (1:2) | 2 Sodium [extracellular space] + Nrpphr c [extracellular space] <=> 2 Sodium [cytoplasm] + Nrpphr c [cytoplasm] | several | - | slc6a2 or slc6a3 | -
Norepinephrine uniport | Nrpphr c [extracellular space] <=> Nrpphr c [cytoplasm] | several | - | slc22a2 | -
Vitamin D3 release | Vitd3 c [cytoplasm] => Vitd3 c [extracellular space] | several | - | - | -
Vitamin D3 uptake | Vitd3 c [extracellular space] => Vitd3 c [cytoplasm] | several | - | - | -